Pathway: Sulfur cycle - Rhodococcus sp. M8-50
KEGG pathway rhos01320
Organism: Rhodococcus sp. M8-50 (Prokaryotes > Bacteria > Actinomycetota > Rhodococcus)
Derived from the reference map by orthology, which does not show that the pathway is active here.
Only part of this genome's gene assignments is listed here.
Class: Pathway map

Sulfur is one of the six most common chemical elements CHNOPS that constitute living organisms. This map shows a biogeochemical cycle of sulfur compounds and how different microorganisms are responsible for chemical transformations under different environments including atmospheric, hydrospheric and lithospheric environments. Details of chemical reactions and responsible enzymes are shown in map00920 for Sulfur metabolism. Here chemical transformations are represented by KEGG modules, including sulfur reduction from elemental sulfur to hydrogen sulfide by sulfur-reducing bacteria and archaea, sulfide oxidation from hydrogen sulfide to elemental sulfur by sulfur-oxidizing phototrophs, sulfur oxidataion from thiosulfate to sulfate by sulfur-oxidizing chemotrophs, dissimilatory sulfate reduction by sulfate-reducing bacteria and archaea, and assimilatory sulfate reduction by both prokaryotes and eukaryotes excluding animals.

## Assimilatory sulfate reduction, sulfate => H2S (module M00176, complete in this genome)
Step 1: Sulfate => Adenylyl sulfate. ATP + Sulfate <=> Diphosphate + Adenylyl sulfate (R00529, EC 2.7.7.4). Catalysed by bifunctional enzyme CysN/CysC: cysC (QWW67_27985); sulfate adenylyltransferase subunit 2: cysD (QWW67_05860), cysD (QWW67_27980).
Step 2: Adenylyl sulfate => 3'-Phosphoadenylyl sulfate. ATP + Adenylyl sulfate <=> ADP + 3'-Phosphoadenylyl sulfate (R00509, EC 2.7.1.25). Catalysed by bifunctional enzyme CysN/CysC: cysC.
Step 3: 3'-Phosphoadenylyl sulfate => Sulfite. Reaction R02021.
Step 4: Sulfite => Hydrogen sulfide. Reaction R00858 or R00859.

## Modules complete in this genome
* Cysteine biosynthesis, serine => cysteine (M00021)
* Assimilatory sulfate reduction, sulfate => H2S (M00176)
